Pentose phosphate pathway in Faecalibacterium prausnitzii 2 (metagenomic species pangenome msp_0893)
Subsystem of Gut microbiome atlas model msp_0893, a genome-scale metabolic model of Faecalibacterium prausnitzii 2 (metagenomic species pangenome msp_0893). It holds 16 reactions.
The model file names no subsystems; reactions are grouped by the subsystem or pathway that their identifiers have in BiGG, VMH, KEGG or MetaCyc, so a group may be only a fragment of its pathway.

1. ATP:D-ribose 5-phosphotransferase (rxn00772), EC 2.7.1.15
   ATP + D-Ribose → ADP + ribose-5-phosphate  (cytosol)

2. ATP:D-ribose-5-phosphate pyrophosphotransferase (rxn00770), EC 2.7.6.1
   ATP + ribose-5-phosphate → AMP + PRPP  (cytosol)

3. D-Ribose-5-phosphate ketol-isomerase (rxn00777), EC 5.3.1.6
   ribose-5-phosphate ⇌ D-Ribulose5-phosphate  (cytosol)

4. D-Ribulose-5-phosphate 3-epimerase (rxn01116), EC 5.1.3.1
   D-Ribulose5-phosphate ⇌ D-Xylulose5-phosphate  (cytosol)

5. D-Ribose 1,5-phosphomutase (rxn00778), EC 5.4.2.2, 5.4.2.7
   Ribose 1-phosphate ⇌ ribose-5-phosphate  (cytosol)

6. 2-Deoxy-D-ribose-5-phosphate acetaldehyde-lyase (rxn00784), EC 4.1.2.4
   deoxyribose-5-phosphate ⇌ Acetaldehyde + Glyceraldehyde3-phosphate  (cytosol)

7. Sedoheptulose-7-phosphate:D-glyceraldehyde-3-phosphate (rxn01200), EC 2.2.1.1
   Glyceraldehyde3-phosphate + Sedoheptulose7-phosphate → ribose-5-phosphate + D-Xylulose5-phosphate  (cytosol)

8. 2-dehydro-3-deoxy-D-gluconate-6-phosphate (rxn03884), EC 4.1.2.14
   2-Keto-3-deoxy-6-phosphogluconate ⇌ Pyruvate + Glyceraldehyde3-phosphate  (cytosol)

9. beta-D-Glucose:NAD+ 1-oxoreductase (rxn01108), EC 1.1.1.47
   NAD + beta-D-Glucose ⇌ NADH + H+ + Gluconolactone  (cytosol)

10. D-Glucono-1,5-lactone lactonohydrolase (rxn01107), EC 3.1.1.17
   H2O + Gluconolactone → H+ + GLCN  (cytosol)

11. beta-D-Glucose:NADP+ 1-oxoreductase (rxn01109), EC 1.1.1.47
   NADP + beta-D-Glucose ⇌ NADPH + H+ + Gluconolactone  (cytosol)

12. ATP:2-dehydro-3-deoxy-D-gluconate 6-phosphotransferase (rxn01123), EC 2.7.1.45
   ATP + 2-keto-3-deoxygluconate → ADP + 2-Keto-3-deoxy-6-phosphogluconate  (cytosol)

13. Deoxyribokinase (rxn01987), EC 2.7.1.15
   ADP + deoxyribose-5-phosphate ⇌ ATP + Thyminose  (cytosol)

14. D-glucose:ubiquinone oxidoreductase (rxn07122), EC 1.1.5.2
   D-Glucose + Q → Gluconolactone + QH2  (cytosol)

15. glyceraldehyde ferredoxin oxidoreductase (rxn14108), EC 1.2.7.5
   H2O + D-Glyceraldehyde + Oxidizedferredoxin ⇌ H+ + Glycerate + Reducedferredoxin  (cytosol)

16. glycerate kinase (rxn08647), EC 2.7.1.31
   ATP + Glycerate → ADP + 2-Phospho-D-glycerate  (cytosol)